Aminobenzoate degradation in Salmonella enterica subsp enterica serovar Hadar str RI 05P066
Subsystem of AGORA2 Salmonella enterica subsp enterica serovar Hadar str RI 05P066, a genome-scale metabolic model of Salmonella enterica subsp enterica serovar Hadar str RI 05P066, version 2.01. It holds 9 reactions and 10 genes.

- 4-hydroxybenzoate + H+ <-> CO2 + Phenol in the cytosol. 4 hydroxybenzoate carboxy lyase phenol forming, encoded by SEH_RS23010.
- Aryl dialkyl phosphate + H2O <-> Dialkyl phosphate + H+ + Phenol in the cytosol. Aryl dialkyl phosphate hydrolase, encoded by SEH_RS14150 or WP_001535488.1.
- 4-nitrophenyl phosphate(2-) + H2O -> H+ + phosphate + 4-Hydroxynitrobenzene, p-Nitrophenol in the cytosol. 4-Nitrophenyl phosphate phosphohydrolase (EC 3.1.3.1, 3.1.3.2, 3.1.3.41), encoded by WP_000985570.1 or WP_000217910.1.
- anthranilate + ATP <-> N-Adenylylanthranilate + Diphosphate in the cytosol. ATP:anthranilate N-adenylyltransferase, encoded by SEH_RS25380.
- 4-Aminobenzoate + 2 H+ + NADPH + O2 -> 4-Aminophenol + CO2 + H2O + NADP+ in the cytosol. 4-aminobenzoate,NADPH:oxygen oxidoreductase (1-hydroxylating, decarboxylating), encoded by SEH_RS26225.
- 4-Aminobenzoate + 2 H+ + NADH + O2 -> 4-Aminophenol + CO2 + H2O + NAD+ in the cytosol. 4-aminobenzoate,NADH:oxygen oxidoreductase (1-hydroxylating, decarboxylating), encoded by SEH_RS26225.
- Benzamide + H2O -> benzoate + Ammonium in the cytosol. Acylamide aminohydrolase (EC 3.5.1.4), encoded by SEH_RS14710.
- Dihydrophloroglucinol + H2O <-> 3-Hydroxy-5-oxohexanoate + H+ in the cytosol. Dihydrophloroglucinol hydrolase, encoded by SEH_RS08455.
- Benzaldehyde cyanohydrin <-> Benzaldehyde + hydrogen cyanide in the cytosol. Mandelonitrile benzaldehyde-lyase, encoded by WP_001186147.1.